Exchange/demand reaction in Pseudomonas putida KT2440
Subsystem of modelManoli (SBGlab/Plastic_degradation_FLYCOP_II), a genome-scale metabolic model of Pseudomonas putida KT2440. It holds 2 reactions.
The model file names no subsystems; reactions are grouped by the subsystem or pathway that their identifiers have in BiGG, VMH, KEGG or MetaCyc, so a group may be only a fragment of its pathway.

Boundary reactions, cytosol, leaves the system: 5 deoxyribose; S Adenosyl 4 methylthio 2 oxobutanoate.